SRR9219852.asm1 (Gibbons-Lab/2021_microbiome_course_data): Transport, Outer Membrane Porin (part 1 of 2)
Organism: an organism or community that the file does not name
282 reactions and 11 genes.
The model file names no subsystems; reactions are grouped by the subsystem or pathway that their identifiers have in BiGG, VMH, KEGG or MetaCyc, so a group may be only a fragment of its pathway.

1. (R)-Propane-1,2-diol transport via diffusion (extracellular to periplasm)
   (R)-Propane-1,2-diol [extracellular space] <-> (R)-Propane-1,2-diol [periplasm]
   Genes: k141_103_37 or k141_107_12 or k141_111_10 or k141_83_62

2. (S)-Propane-1,2-diol transport via diffusion (extracellular to periplasm)
   (S)-Propane-1,2-diol [extracellular space] <-> (S)-Propane-1,2-diol [periplasm]
   Genes: k141_103_37 or k141_107_12 or k141_111_10 or k141_83_62

3. 23cAMP transport via diffusion (extracellular to periplasm)
   2',3'-Cyclic AMP [extracellular space] <-> 2',3'-Cyclic AMP [periplasm]
   Genes: k141_103_37 or k141_107_12 or k141_111_10 or k141_83_62

4. 23cCMP transport via diffusion (extracellular to periplasm)
   2',3'-Cyclic CMP [extracellular space] <-> 2',3'-Cyclic CMP [periplasm]
   Genes: k141_103_37 or k141_107_12 or k141_111_10 or k141_83_62

5. 23cGMP transport via diffusion (extracellular to periplasm)
   2',3'-Cyclic GMP [extracellular space] <-> 2',3'-Cyclic GMP [periplasm]
   Genes: k141_103_37 or k141_107_12 or k141_111_10 or k141_83_62

6. 23cUMP transport via diffusion (extracellular to periplasm)
   2',3'-Cyclic UMP [extracellular space] <-> 2',3'-Cyclic UMP [periplasm]
   Genes: k141_103_37 or k141_107_12 or k141_111_10 or k141_83_62

7. 2,3-diaminopropionate transport via diffusion
   2,3-diaminopropionate [extracellular space] <-> 2,3-diaminopropionate [periplasm]
   Genes: k141_103_37 or k141_107_12 or k141_111_10 or k141_83_62

8. Meso-2,6-Diaminoheptanedioate transport via diffusion (extracellular to periplasm)
   Meso-2,6-Diaminoheptanedioate [extracellular space] <-> Meso-2,6-Diaminoheptanedioate [periplasm]
   Genes: k141_103_37 or k141_107_12 or k141_111_10 or k141_83_62

9. D Glycerate 2 phosphate transport via diffusion extracellular to periplasm
   D-Glycerate 2-phosphate [extracellular space] <-> D-Glycerate 2-phosphate [periplasm]
   Genes: k141_103_37 or k141_107_12 or k141_111_10 or k141_83_62

10. Dihydroxyphenylacetaldehyde transport via diffusion (extracellular to periplasm)
   3,4-Dihydroxyphenylacetaldehyde [extracellular space] <-> 3,4-Dihydroxyphenylacetaldehyde [periplasm]
   Genes: k141_103_37 or k141_107_12 or k141_111_10 or k141_83_62

11. 3AMP transport via diffusion (extracellular to periplasm)
   3 AMP [extracellular space] <-> 3 AMP [periplasm]
   Genes: k141_103_37 or k141_107_12 or k141_111_10 or k141_83_62

12. 3CMP transport via diffusion (extracellular to periplasm)
   3 CMP [extracellular space] <-> 3 CMP [periplasm]
   Genes: k141_103_37 or k141_107_12 or k141_111_10 or k141_83_62

13. 3GMP transport via diffusion (extracellular to periplasm)
   Guanosine 3 phosphate [extracellular space] <-> Guanosine 3 phosphate [periplasm]
   Genes: k141_103_37 or k141_107_12 or k141_111_10 or k141_83_62

14. LalaDgluMdap (tripeptide) transport via diffusion (extracellular to periplasm)
   L-alanine-D-glutamate-meso-2,6-diaminoheptanedioate [extracellular space] <-> L-alanine-D-glutamate-meso-2,6-diaminoheptanedioate [periplasm]
   Genes: k141_103_37 or k141_107_12 or k141_111_10 or k141_83_62

15. 3 Phospho D glycerate transport via diffusion extracellular to periplasm
   3-Phospho-D-glycerate [extracellular space] <-> 3-Phospho-D-glycerate [periplasm]
   Genes: k141_103_37 or k141_107_12 or k141_111_10 or k141_83_62

16. 3UMP transport via diffusion (extracellular to periplasm)
   3 UMP [extracellular space] <-> 3 UMP [periplasm]
   Genes: k141_103_37 or k141_107_12 or k141_111_10 or k141_83_62

17. 3 hydroxyphenylacetic acid transport via diffusion extracellular to periplasm
   3 Hydroxyphenylacetic acid C8H8O3 [extracellular space] <-> 3 Hydroxyphenylacetic acid C8H8O3 [periplasm]
   Genes: k141_103_37 or k141_107_12 or k141_111_10 or k141_83_62

18. 4-hydroxyphenylacetaldehyde transport via diffusion (extracellular to periplasm)
   4-Hydroxyphenylacetaldehyde [extracellular space] <-> 4-Hydroxyphenylacetaldehyde [periplasm]
   Genes: k141_103_37 or k141_107_12 or k141_111_10 or k141_83_62

19. LalaDgluMdapDala (pentapeptide) transport via diffusion (extracellular to periplasm)
   L-alanine-D-glutamate-meso-2,6-diaminoheptanedioate-D-alanine [extracellular space] <-> L-alanine-D-glutamate-meso-2,6-diaminoheptanedioate-D-alanine [periplasm]
   Genes: k141_103_37 or k141_107_12 or k141_111_10 or k141_83_62

20. 4 hydroxyphenylacetate transport via diffusion extracellular to periplasm
   4 Hydroxyphenylacetic acid C8H8O3 [extracellular space] <-> 4 Hydroxyphenylacetic acid C8H8O3 [periplasm]
   Genes: k141_103_37 or k141_107_12 or k141_111_10 or k141_83_62

21. 5-Dehydro-D-gluconate transport via diffusion (extracellular to periplasm)
   5-Dehydro-D-gluconate [extracellular space] <-> 5-Dehydro-D-gluconate [periplasm]
   Genes: k141_103_37 or k141_107_12 or k141_111_10 or k141_83_62

22. 5-Methylthio-D-ribose transport via proton diffusion (extracellular to periplasm)
   5-Methylthio-D-ribose [extracellular space] <-> 5-Methylthio-D-ribose [periplasm]
   Genes: k141_103_37 or k141_107_12 or k141_111_10 or k141_83_62

23. 4-aminobutyrate transport via diffusion (extracellular to periplasm)
   4-Aminobutanoate [extracellular space] <-> 4-Aminobutanoate [periplasm]
   Genes: k141_103_37 or k141_107_12 or k141_111_10 or k141_83_62

24. Acetoacetate transport via diffusion (extracellular to periplasm)
   Acetoacetate [extracellular space] <-> Acetoacetate [periplasm]
   Genes: k141_103_37 or k141_107_12 or k141_111_10 or k141_83_62

25. Acetaldehyde transport via diffusion (extracellular to periplasm)
   Acetaldehyde [extracellular space] <-> Acetaldehyde [periplasm]
   Genes: k141_103_37 or k141_107_12 or k141_111_10 or k141_83_62

26. N-acetyl-D-galactosamine 1-phosphate transport via diffusion (extracellular to periplasm)
   N-Acetyl-D-galactosamine 1-phosphate [extracellular space] <-> N-Acetyl-D-galactosamine 1-phosphate [periplasm]
   Genes: k141_103_37 or k141_107_12 or k141_111_10 or k141_83_62

27. N-acetyl-D-galactosamine transport via diffusion (extracellular to periplasm)
   N-Acetyl-D-galactosamine [extracellular space] <-> N-Acetyl-D-galactosamine [periplasm]
   Genes: k141_103_37 or k141_107_12 or k141_111_10 or k141_83_62

28. N-acetyl-D-glucosamine 1-phosphate transport via diffusion (extracellular to periplasm)
   N-Acetyl-D-glucosamine 1-phosphate [extracellular space] <-> N-Acetyl-D-glucosamine 1-phosphate [periplasm]
   Genes: k141_103_37 or k141_107_12 or k141_111_10 or k141_83_62

29. N-Acetyl-D-glucosamine transport via diffusion (extracellular to periplasm)
   N-Acetyl-D-glucosamine [extracellular space] <-> N-Acetyl-D-glucosamine [periplasm]
   Genes: k141_103_37 or k141_107_12 or k141_111_10 or k141_83_62

30. N-acetyl-D-mannosamine transport via diffusion (extracellular to periplasm)
   N-Acetyl-D-mannosamine [extracellular space] <-> N-Acetyl-D-mannosamine [periplasm]
   Genes: k141_103_37 or k141_107_12 or k141_111_10 or k141_83_62

31. N-acetylmuramate transport via diffusion (extracellular to periplasm)
   N-Acetylmuramate [extracellular space] -> N-Acetylmuramate [periplasm]
   Genes: k141_103_37 or k141_107_12 or k141_111_10 or k141_83_62

32. Cisaconitat transport via diffusion extracellular to periplasm
   Cis-Aconitate [extracellular space] <-> Cis-Aconitate [periplasm]
   Genes: k141_103_37 or k141_107_12 or k141_111_10 or k141_83_62

33. O-Acetyl-L-serine transport via diffusion (extracellular to periplasm)
   O-Acetyl-L-serine [extracellular space] <-> O-Acetyl-L-serine [periplasm]
   Genes: k141_103_37 or k141_107_12 or k141_111_10 or k141_83_62

34. Acetate transport via diffusion (extracellular to periplasm)
   Acetate [extracellular space] <-> Acetate [periplasm]
   Genes: k141_103_37 or k141_107_12 or k141_111_10 or k141_83_62

35. Adenine transport via diffusion (extracellular to periplasm)
   Adenine [extracellular space] <-> Adenine [periplasm]
   Genes: k141_103_37 or k141_107_12 or k141_111_10 or k141_83_62

36. AEP transport via diffusion extracellular to periplasm
   2-Aminoethylphosphonate [extracellular space] <-> 2-Aminoethylphosphonate [periplasm]
   Genes: k141_103_37 or k141_107_12 or k141_111_10 or k141_83_62

37. Agmatine transport via diffusion (extracellular to periplasm)
   Agmatine [extracellular space] <-> Agmatine [periplasm]
   Genes: k141_103_37 or k141_107_12 or k141_111_10 or k141_83_62

38. Aminoimidazole riboside transport via diffusion extracellular to periplasm
   Aminoimidazole-riboside [extracellular space] <-> Aminoimidazole-riboside [periplasm]
   Genes: k141_103_37 or k141_107_12 or k141_111_10 or k141_83_62

39. Alpha-ketoglutarate transport via diffusion (extracellular to periplasm)
   2-Oxoglutarate [extracellular space] <-> 2-Oxoglutarate [periplasm]
   Genes: k141_103_37 or k141_107_12 or k141_111_10 or k141_83_62

40. D-alanyl-D-alanine (DalaDala) transport via diffusion (extracellular to periplasm)
   D-Alanyl-D-alanine [extracellular space] <-> D-Alanyl-D-alanine [periplasm]
   Genes: k141_103_37 or k141_107_12 or k141_111_10 or k141_83_62

41. L-alanine transport via diffusion (extracellular to periplasm)
   L-Alanine [extracellular space] <-> L-Alanine [periplasm]
   Genes: k141_103_37 or k141_107_12 or k141_111_10 or k141_83_62

42. Allantoin transport via diffusion (extracellular to periplasm)
   Allantoin [extracellular space] <-> Allantoin [periplasm]
   Genes: k141_103_37 or k141_107_12 or k141_111_10 or k141_83_62

43. Allose transport via diffusion (extracellular to periplasm)
   D-Allose [extracellular space] <-> D-Allose [periplasm]
   Genes: k141_103_37 or k141_107_12 or k141_111_10 or k141_83_62

44. AMP transport via diffusion (extracellular to periplasm)
   AMP [extracellular space] <-> AMP [periplasm]
   Genes: k141_103_37 or k141_107_12 or k141_111_10 or k141_83_62

45. GlcNAc-anhMurNAc transport via diffusion (extracellular to periplasm)
   N-Acetyl-D-glucosamine(anhydrous)N-Acetylmuramic acid [extracellular space] <-> N-Acetyl-D-glucosamine(anhydrous)N-Acetylmuramic acid [periplasm]
   Genes: k141_103_37 or k141_107_12 or k141_111_10 or k141_83_62

46. Arbutin transport via diffusion (extracellular to periplasm)
   Arbutin [extracellular space] -> Arbutin [periplasm]
   Genes: k141_103_37 or k141_107_12 or k141_111_10 or k141_83_62

47. L-arabinose transport via diffusion (extracellular to periplasm)
   L-Arabinose [extracellular space] <-> L-Arabinose [periplasm]
   Genes: k141_103_37 or k141_107_12 or k141_111_10 or k141_83_62

48. L-arginine transport via diffusion (extracellular to periplasm)
   L-Arginine [extracellular space] <-> L-Arginine [periplasm]
   Genes: k141_103_37 or k141_107_12 or k141_111_10 or k141_83_62

49. L-ascorbate transport via diffusion (extracellular to periplasm)
   L-Ascorbate [extracellular space] <-> L-Ascorbate [periplasm]
   Genes: k141_103_37 or k141_107_12 or k141_111_10 or k141_83_62

50. L-asparagine transport via diffusion (extracellular to periplasm)
   L-Asparagine [extracellular space] <-> L-Asparagine [periplasm]
   Genes: k141_103_37 or k141_107_12 or k141_111_10 or k141_83_62

51. Arsenite transport via diffusion (extracellular to periplasm)
   Arsenite [extracellular space] <-> Arsenite [periplasm]
   Genes: k141_103_37 or k141_107_12 or k141_111_10 or k141_83_62

52. L-aspartate transport via diffusion (extracellular to periplasm)
   L-Aspartate [extracellular space] <-> L-Aspartate [periplasm]
   Genes: k141_103_37 or k141_107_12 or k141_111_10 or k141_83_62

53. Beta-alanine transport via diffusion (extracellular to periplasm)
   Beta-Alanine [extracellular space] <-> Beta-Alanine [periplasm]
   Genes: k141_103_37 or k141_107_12 or k141_111_10 or k141_83_62

54. Butanesulfonate transport via diffusion (extracellular to periplasm)
   Butanesulfonate [extracellular space] <-> Butanesulfonate [periplasm]
   Genes: k141_103_37 or k141_107_12 or k141_111_10 or k141_83_62

55. Butyrate transport via diffusion (extracellular to periplasm)
   Butyrate (n-C4:0) [extracellular space] <-> Butyrate (n-C4:0) [periplasm]
   Genes: k141_103_37 or k141_107_12 or k141_111_10 or k141_83_62

56. Calcium (Ca+2) transport via diffusion (extracellular to periplasm), EC 3.6.3.8
   Calcium [extracellular space] <-> Calcium [periplasm]
   Genes: k141_103_37 or k141_107_12 or k141_111_10 or k141_83_62

57. Cadmium (Cd+2) transport via diffusion (extracellular to periplasm)
   Cadmium [extracellular space] <-> Cadmium [periplasm]
   Genes: k141_103_37 or k141_107_12 or k141_111_10 or k141_83_62

58. L-Cysteinylglycine transport via diffusion (extracellular to periplasm)
   Cys Gly [extracellular space] <-> Cys Gly [periplasm]
   Genes: k141_103_37 or k141_107_12 or k141_111_10 or k141_83_62

59. Choline transport via diffusion (extracellular to periplasm)
   Choline [extracellular space] <-> Choline [periplasm]
   Genes: k141_103_37 or k141_107_12 or k141_111_10 or k141_83_62

60. Chitobiose transport via diffusion (extracellular to periplasm)
   N,N'-diacetylchitobiose [extracellular space] <-> N,N'-diacetylchitobiose [periplasm]
   Genes: k141_103_37 or k141_107_12 or k141_111_10 or k141_32_22 or k141_83_62

61. Citrate transport via diffusion (extracellular to periplasm)
   Citrate [extracellular space] <-> Citrate [periplasm]
   Genes: k141_103_37 or k141_107_12 or k141_111_10 or k141_83_62

62. Cellobiose transport transport via diffusion extracellular to periplasm
   Cellobiose [extracellular space] <-> Cellobiose [periplasm]
   Genes: k141_103_37 or k141_107_12 or k141_111_10 or k141_83_62

63. Chloride (Cl-1) transport via diffusion (extracellular to periplasm)
   Chloride [extracellular space] <-> Chloride [periplasm]
   Genes: k141_103_37 or k141_107_12 or k141_111_10 or k141_83_62

64. CMP transport via diffusion (extracellular to periplasm)
   CMP [extracellular space] <-> CMP [periplasm]
   Genes: k141_103_37 or k141_107_12 or k141_111_10 or k141_83_62

65. Chloramphenicol transport via diffusion (extracellular to periplasm)
   Chloramphenicol [extracellular space] <-> Chloramphenicol [periplasm]
   Genes: k141_103_37 or k141_107_12 or k141_111_10 or k141_83_62

66. CO2 transport via diffusion (extracellular to periplasm)
   CO2 [extracellular space] <-> CO2 [periplasm]
   Genes: k141_103_37 or k141_107_12 or k141_111_10 or k141_83_62 (can also be spontaneous)

67. Cobalt (Co+2) transport via diffusion (extracellular to periplasm)
   Co2+ [extracellular space] <-> Co2+ [periplasm]
   Genes: k141_103_37 or k141_107_12 or k141_111_10 or k141_83_62

68. L-carnitine transport via diffusion (extracellular to periplasm)
   L-Carnitine [extracellular space] <-> L-Carnitine [periplasm]
   Genes: k141_103_37 or k141_107_12 or k141_111_10 or k141_83_62

69. Cytosine transport via diffusion (extracellular to periplasm)
   Cytosine [extracellular space] <-> Cytosine [periplasm]
   Genes: k141_103_37 or k141_107_12 or k141_111_10 or k141_83_62

70. Copper (Cu+2) transport via diffusion (extracellular to periplasm)
   Copper [extracellular space] <-> Copper [periplasm]
   Genes: k141_103_37 or k141_107_12 or k141_111_10 or k141_83_62

71. Copper (Cu+1) transport via diffusion (extracellular to periplasm)
   Cu+ [extracellular space] <-> Cu+ [periplasm]
   Genes: k141_103_37 or k141_107_12 or k141_111_10 or k141_83_62

72. Cyanide transport via diffusion (extracellular to periplasm)
   Hydrogen cyanide [extracellular space] <-> Hydrogen cyanide [periplasm]
   Genes: k141_103_37 or k141_107_12 or k141_111_10 or k141_83_62

73. Cyanate transport via diffusion (extracellular to periplasm)
   Cyanate [extracellular space] <-> Cyanate [periplasm]
   Genes: k141_103_37 or k141_107_12 or k141_111_10 or k141_83_62

74. D-cysteine transport via diffusion (extracellular to periplasm)
   D-Cysteine [extracellular space] <-> D-Cysteine [periplasm]
   Genes: k141_103_37 or k141_107_12 or k141_111_10 or k141_83_62

75. L-cysteine transport via diffusion (extracellular to periplasm)
   L-Cysteine [extracellular space] <-> L-Cysteine [periplasm]
   Genes: k141_103_37 or k141_107_12 or k141_111_10 or k141_83_62

76. Cytidine transport via diffusion (extracellular to periplasm)
   Cytidine [extracellular space] <-> Cytidine [periplasm]
   Genes: k141_103_37 or k141_107_12 or k141_111_10 or k141_83_62

77. D-Alanine transport via diffusion (extracellular to periplasm)
   D-Alanine [extracellular space] <-> D-Alanine [periplasm]
   Genes: k141_103_37 or k141_107_12 or k141_111_10 or k141_83_62

78. DAMP transport via diffusion (extracellular to periplasm)
   DAMP [extracellular space] <-> DAMP [periplasm]
   Genes: k141_103_37 or k141_107_12 or k141_111_10 or k141_83_62

79. 1,5-Diaminopentane transport via diffusion (extracellular to periplasm)
   1,5-Diaminopentane [extracellular space] <-> 1,5-Diaminopentane [periplasm]
   Genes: k141_103_37 or k141_107_12 or k141_111_10 or k141_83_62

80. D-arabinose transport via diffusion (extracellular to periplasm)
   D Arabinose [extracellular space] <-> D Arabinose [periplasm]
   Genes: k141_103_37 or k141_107_12 or k141_111_10 or k141_83_62

81. Decanoate transport via diffusion (extracellular to periplasm)
   Decanoate (n-C10:0) [extracellular space] <-> Decanoate (n-C10:0) [periplasm]
   Genes: k141_103_37 or k141_107_12 or k141_111_10 or k141_83_62

82. DCMP transport via diffusion (extracellular to periplasm)
   DCMP [extracellular space] <-> DCMP [periplasm]
   Genes: k141_103_37 or k141_107_12 or k141_111_10 or k141_83_62

83. 2-dehydro-3-deoxy-D-gluconate transport via diffusion (extracellular to periplasm)
   2-Dehydro-3-deoxy-D-gluconate [extracellular space] <-> 2-Dehydro-3-deoxy-D-gluconate [periplasm]
   Genes: k141_103_37 or k141_107_12 or k141_111_10 or k141_83_62

84. DGMP transport via diffusion (extracellular to periplasm)
   DGMP [extracellular space] <-> DGMP [periplasm]
   Genes: k141_103_37 or k141_107_12 or k141_111_10 or k141_83_62

85. Deoxyguanosine transport via diffusion (extracellular to periplasm)
   Deoxyguanosine [extracellular space] <-> Deoxyguanosine [periplasm]
   Genes: k141_103_37 or k141_107_12 or k141_111_10 or k141_83_62

86. Dihydroxyacetone transport via diffusion (extracellular to periplasm)
   Dihydroxyacetone [extracellular space] <-> Dihydroxyacetone [periplasm]
   Genes: k141_103_37 or k141_107_12 or k141_111_10 or k141_83_62

87. DIMP transport via diffusion (extracellular to periplasm)
   DIMP C10H12N4O7P [extracellular space] <-> DIMP C10H12N4O7P [periplasm]
   Genes: k141_103_37 or k141_107_12 or k141_111_10 or k141_83_62

88. Deoxyinosine transport via diffusion (extracellular to periplasm)
   Deoxyinosine [extracellular space] <-> Deoxyinosine [periplasm]
   Genes: k141_103_37 or k141_107_12 or k141_111_10 or k141_83_62

89. Dimethyl sulfoxide transport via diffusion (extracellular to periplasm)
   Dimethyl sulfoxide [extracellular space] <-> Dimethyl sulfoxide [periplasm]
   Genes: k141_103_37 or k141_107_12 or k141_111_10 or k141_83_62

90. Dimethyl sulfide transport via diffusion (extracellular to periplasm)
   Dimethyl sulfide [extracellular space] <-> Dimethyl sulfide [periplasm]
   Genes: k141_103_37 or k141_107_12 or k141_111_10 or k141_83_62

91. Dopamine transport via diffusion (extracellular to periplasm)
   Dopamine [extracellular space] <-> Dopamine [periplasm]
   Genes: k141_103_37 or k141_107_12 or k141_111_10 or k141_83_62

92. Doxorubicin transport via diffusion (extracellular to periplasm)
   Doxorubicin [extracellular space] <-> Doxorubicin [periplasm]
   Genes: k141_103_37 or k141_107_12 or k141_111_10 or k141_83_62

93. Deoxyribose transport via diffusion extracellular to periplasm
   Deoxyribose [extracellular space] <-> Deoxyribose [periplasm]
   Genes: k141_103_37 or k141_107_12 or k141_111_10 or k141_83_62

94. D-serine transport via diffusion (extracellular to periplasm)
   D-Serine [extracellular space] <-> D-Serine [periplasm]
   Genes: k141_103_37 or k141_107_12 or k141_111_10 or k141_83_62

95. DTMP transport via diffusion (extracellular to periplasm)
   DTMP [extracellular space] <-> DTMP [periplasm]
   Genes: k141_103_37 or k141_107_12 or k141_111_10 or k141_83_62

96. DUMP transport via diffusion (extracellular to periplasm)
   DUMP [extracellular space] <-> DUMP [periplasm]
   Genes: k141_103_37 or k141_107_12 or k141_111_10 or k141_83_62

97. D-lactate transport via diffusion (extracellular to periplasm)
   D-Lactate [extracellular space] <-> D-Lactate [periplasm]
   Genes: k141_103_37 or k141_107_12 or k141_111_10 or k141_83_62

98. Ethanolamine transport via diffusion (extracellular)
   Ethanolamine [extracellular space] <-> Ethanolamine [periplasm]
   Genes: k141_103_37 or k141_107_12 or k141_111_10 or k141_83_62

99. Ethanesulfonate transport via diffusion (extracellular to periplasm)
   Ethanesulfonate [extracellular space] <-> Ethanesulfonate [periplasm]
   Genes: k141_103_37 or k141_107_12 or k141_111_10 or k141_83_62

100. Ethanol transport via diffusion (extracellular to periplasm)
   Ethanol [extracellular space] <-> Ethanol [periplasm]
   Genes: k141_103_37 or k141_107_12 or k141_111_10 or k141_83_62

101. Fructose 6-phosphate transport via diffusion (extracellular to periplasm)
   D-Fructose 6-phosphate [extracellular space] <-> D-Fructose 6-phosphate [periplasm]
   Genes: k141_103_37 or k141_107_12 or k141_111_10 or k141_83_62

102. Formaldehyde transport via diffusion (extracellular to periplasm)
   Formaldehyde [extracellular space] <-> Formaldehyde [periplasm]
   Genes: k141_103_37 or k141_107_12 or k141_111_10 or k141_83_62

103. Iron (II) transport via diffusion (extracellular to periplasm)
   Fe2+ [extracellular space] <-> Fe2+ [periplasm]
   Genes: k141_103_37 or k141_107_12 or k141_111_10 or k141_18_130 or k141_83_62

104. Iron (III) transport via diffusion (extracellular to periplasm)
   Iron (Fe3+) [extracellular space] <-> Iron (Fe3+) [periplasm]
   Genes: k141_103_37 or k141_107_12 or k141_111_10 or k141_83_62

105. Formamide transport via diffusion extracellular to periplasm
   Formamide [extracellular space] <-> Formamide [periplasm]
   Genes: k141_103_37 or k141_107_12 or k141_111_10 or k141_83_62

106. Formate transport via diffusion (extracellular to periplasm)
   Formate [extracellular space] <-> Formate [periplasm]
   Genes: k141_103_37 or k141_107_12 or k141_111_10 or k141_83_62

107. D-fructuronate transport via diffusion (extracellular)
   D-Fructuronate [extracellular space] <-> D-Fructuronate [periplasm]
   Genes: k141_103_37 or k141_107_12 or k141_111_10 or k141_83_62

108. D-fructose transport via diffusion (extracellular to periplasm)
   D-Fructose [extracellular space] <-> D-Fructose [periplasm]
   Genes: k141_103_37 or k141_107_12 or k141_111_10 or k141_83_62

109. L-fucose transport via diffusion (extracellular to periplasm)
   L-Fucose [extracellular space] <-> L-Fucose [periplasm]
   Genes: k141_103_37 or k141_107_12 or k141_111_10 or k141_83_62

110. Fumarate transport via diffusion (extracellular to periplasm)
   Fumarate [extracellular space] <-> Fumarate [periplasm]
   Genes: k141_103_37 or k141_107_12 or k141_111_10 or k141_83_62

111. Fusidic acid transport via diffusion (extracellular to periplasm)
   Fusidic acid [extracellular space] <-> Fusidic acid [periplasm]
   Genes: k141_103_37 or k141_107_12 or k141_111_10 or k141_83_62

112. D-glucose 1-phosphate transport via diffusion
   D-Glucose 1-phosphate [extracellular space] <-> D-Glucose 1-phosphate [periplasm]
   Genes: k141_103_37 or k141_107_12 or k141_111_10 or k141_83_62

113. Glycero-3-phosphocholine transport via diffusion (extracellular to periplasm)
   Sn-Glycero-3-phosphocholine [extracellular space] <-> Sn-Glycero-3-phosphocholine [periplasm]
   Genes: k141_103_37 or k141_107_12 or k141_111_10 or k141_83_62

114. Glycero-3-phosphoethanolamine transport via diffusion (extracellular to periplasm)
   Sn-Glycero-3-phosphoethanolamine [extracellular space] <-> Sn-Glycero-3-phosphoethanolamine [periplasm]
   Genes: k141_103_37 or k141_107_12 or k141_111_10 or k141_83_62

115. Glycerophoglycerol transport via diffusion (extracellular to periplasm)
   Glycerophosphoglycerol [extracellular space] <-> Glycerophosphoglycerol [periplasm]
   Genes: k141_103_37 or k141_107_12 or k141_111_10 or k141_83_62

116. Glycero-3-phospho-1-inositol transport via diffusion (extracellular to periplasm)
   Sn-Glycero-3-phospho-1-inositol [extracellular space] <-> Sn-Glycero-3-phospho-1-inositol [periplasm]
   Genes: k141_103_37 or k141_107_12 or k141_111_10 or k141_83_62

117. Glycerophosphserine transport via diffusion (extracellular to periplasm)
   Glycerophosphoserine [extracellular space] <-> Glycerophosphoserine [periplasm]
   Genes: k141_103_37 or k141_107_12 or k141_111_10 or k141_83_62

118. Glucose 6-phosphate transport via diffusion (extracellular to periplasm)
   D-Glucose 6-phosphate [extracellular space] <-> D-Glucose 6-phosphate [periplasm]
   Genes: k141_103_37 or k141_107_12 or k141_111_10 or k141_83_62

119. D-galactose 1-phosphate transport via diffusion (extracellular to periplasm)
   Alpha-D-Galactose 1-phosphate [extracellular space] <-> Alpha-D-Galactose 1-phosphate [periplasm]
   Genes: k141_103_37 or k141_107_12 or k141_111_10 or k141_83_62

120. D Galactosamine transport transport via diffusion extracellular to periplasm
   D Galactosamine C6H13NO5 [extracellular space] <-> D Galactosamine C6H13NO5 [periplasm]
   Genes: k141_103_37 or k141_107_12 or k141_111_10 or k141_83_62

121. Beta D-galactose transport via diffusion (extracellular to periplasm)
   Beta D-Galactose [extracellular space] <-> Beta D-Galactose [periplasm]
   Genes: k141_103_37 or k141_107_12 or k141_111_10 or k141_83_62

122. L-galactonate transport via diffusion (extracellular to periplasm)
   L-Galactonate [extracellular space] <-> L-Galactonate [periplasm]
   Genes: k141_103_37 or k141_107_12 or k141_111_10 or k141_83_62

123. D-galactonate transport via diffusion (extracellular to periplasm)
   D-Galactonate [extracellular space] <-> D-Galactonate [periplasm]
   Genes: k141_103_37 or k141_107_12 or k141_111_10 or k141_83_62

124. D-galactarte transport via diffusion (extracellular to periplasm)
   D-Galactarate [extracellular space] <-> D-Galactarate [periplasm]
   Genes: k141_103_37 or k141_107_12 or k141_111_10 or k141_83_62

125. Galactitol transport via diffusion (extracellular to periplasm)
   Galactitol [extracellular space] <-> Galactitol [periplasm]
   Genes: k141_103_37 or k141_107_12 or k141_111_10 or k141_83_62

126. D-galacturonate transport via diffusion (extracellular to periplasm)
   D-Galacturonate [extracellular space] <-> D-Galacturonate [periplasm]
   Genes: k141_103_37 or k141_107_12 or k141_111_10 or k141_83_62

127. D-galactose transport via diffusion (extracellular to periplasm)
   D-Galactose [extracellular space] <-> D-Galactose [periplasm]
   Genes: k141_103_37 or k141_107_12 or k141_111_10 or k141_83_62

128. D-glucosamine 6-phosphate transport via diffusion (extracellular to periplasm)
   D-Glucosamine 6-phosphate [extracellular space] <-> D-Glucosamine 6-phosphate [periplasm]
   Genes: k141_103_37 or k141_107_12 or k141_111_10 or k141_83_62

129. D-glucosamine transport via diffusion (extracellular to periplasm)
   D-Glucosamine [extracellular space] <-> D-Glucosamine [periplasm]
   Genes: k141_103_37 or k141_107_12 or k141_111_10 or k141_83_62

130. Gamma-butyrobetaine transport via diffusion (extracellular to periplasm)
   Gamma-butyrobetaine [extracellular space] <-> Gamma-butyrobetaine [periplasm]
   Genes: k141_103_37 or k141_107_12 or k141_111_10 or k141_83_62

131. GDP transport via diffusion (extracellular to periplasm)
   GDP [extracellular space] <-> GDP [periplasm]
   Genes: k141_103_37 or k141_107_12 or k141_111_10 or k141_83_62

132. D-gluconate transport via diffusion (extracellular to periplasm)
   D-Gluconate [extracellular space] <-> D-Gluconate [periplasm]
   Genes: k141_103_37 or k141_107_12 or k141_111_10 or k141_83_62

133. D-glucarate transport via diffusion (extracellular to periplasm)
   D-Glucarate [extracellular space] <-> D-Glucarate [periplasm]
   Genes: k141_103_37 or k141_107_12 or k141_111_10 or k141_83_62

134. D-glucuronate 1-phosphate transport via diffusion (extracellular to periplasm)
   D-Glucuronate 1-phosphate [extracellular space] <-> D-Glucuronate 1-phosphate [periplasm]
   Genes: k141_103_37 or k141_107_12 or k141_111_10 or k141_83_62

135. D-glucuronat transport via diffusion (extracellular to periplasm)
   D-Glucuronate [extracellular space] <-> D-Glucuronate [periplasm]
   Genes: k141_103_37 or k141_107_12 or k141_111_10 or k141_83_62

136. Glucose transport via diffusion (extracellular to periplasm)
   D-Glucose [extracellular space] <-> D-Glucose [periplasm]
   Genes: k141_103_37 or k141_107_12 or k141_111_10 or k141_83_62

137. L-glutamine transport via diffusion (extracellular to periplasm)
   L-Glutamine [extracellular space] <-> L-Glutamine [periplasm]
   Genes: k141_103_37 or k141_107_12 or k141_111_10 or k141_83_62

138. L-glutamate transport via diffusion (extracellular to periplasm)
   L-Glutamate [extracellular space] <-> L-Glutamate [periplasm]
   Genes: k141_103_37 or k141_107_12 or k141_111_10 or k141_83_62